Retinol metabolism in Corynebacterium diphtheriae bv. mitis
Subsystem of 1806053.29 (emmamglass/PATHGENN), a genome-scale metabolic model of Corynebacterium diphtheriae bv. mitis. It holds 3 reactions and 3 genes.
The model file names no subsystems; reactions are grouped by the subsystem or pathway that their identifiers have in BiGG, VMH, KEGG or MetaCyc, so a group may be only a fragment of its pathway.
Identifiers like cde:CDHC02_2010 are KEGG genes, often of other species, which seem to stand in for this genome's matching genes.

- Retinol + NAD <-> Retinal + NADH + H+ in the cytosol. Retinol Dehydrogenase (EC 1.1.1.1, 1.1.1.105), encoded by cde:CDHC02_2010 or bmyo:BG05_2495.
- NADP + Retinol <-> NADPH + H+ + Retinal in the cytosol. Retinol: Nadp+ Oxidoreductase (EC 1.1.1.-, 1.1.1.300), encoded by dge:Dgeo_1140.
- 9-cis-Retinol + NADP <-> 9-cis-Retinal + NADPH + H+ in the cytosol. rxn11894 (EC 1.1.1.-), encoded by dge:Dgeo_1140.